Path2Models BMID000000140837: Toluene degradation
Organism: Brucella abortus (strain S19)
4 reactions and 8 genes.
The model assigns no subsystems; reactions are grouped by the KEGG pathway of their KEGG reaction, so a group may be only a fragment of its pathway. Arrows are two-way because the pipeline did not curate directions.

1. Toluene,NADPH:oxogen oxidoreductase (3-hydroxylating) (MNXR15357_i), EC 1.14.13.-
   H2O + 3-phenylphenol + NADP(+) <-> H(+) + dioxygen + NADPH + toluene  (intracellular)
   Genes: BAbS19_I16000

2. toluene,NADH:oxygen oxidoreductase (1,2-hydroxylating) (MNXR7592_i), EC 1.14.12.11
   H(+) + NADH(2-) + dioxygen + toluene <-> toluene-cis-1,2-dihydrodiol + NAD(+)  (intracellular)
   Genes: BAbS19_II04810

3. R05599 (MNXR16220_i), EC 4.2.1.-
   H2O + (E)-2-benzylidenesuccinyl-CoA(5-) <-> 2-carboxymethyl-3-hydroxyphenylpropionyl-CoA  (intracellular)
   Genes: MetaCyc_GHI6_3019_MONOMER or MetaCyc_GHI6_13_MONOMER or MetaCyc_GHI6_398_MONOMER or MetaCyc_GHI6_1926_MONOMER or MetaCyc_GHI6_2055_MONOMER

4. R09226 (MNXR18706_i), EC 3.1.1.-, 3.1.1.24
   H2O + 4-methyl-3-oxoadipate-enol-lactone <-> H(+) + 4-methyl-3-oxoadipate  (intracellular)
   Genes: MetaCyc_GHI6_2603_MONOMER